One subsystem of AGORA2 Streptococcus agalactiae FSL S3 023, a genome-scale metabolic model of Streptococcus agalactiae FSL S3 023, version 2.01: 34 reactions and 46 genes.

reaction | equation | compartment | EC | gene rule | PMID
6-phospho-beta-glucosidase | H2O + Salicin 6-phosphate → 2-(Hydroxymethyl)phenol + D-Glucose 6-phosphate | cytosol | 3.2.1.86 | WP_000989485.1 or WP_000215675.1 or SAG0036_RS111395 or SAG0036_RS113290 | -
alpha-D-Glucose 6-phosphate ketol-isomerase | D-Glucose 6-phosphate ⇌ beta-D-glucose 6-phosphate | cytosol | 5.3.1.9 | SAG0036_RS117230 or WP_017644185.1 | -
beta-D-Glucose 6-phosphate ketol-isomerase | beta-D-glucose 6-phosphate ⇌ D-Fructose 6-phosphate | cytosol | 5.3.1.9 | SAG0036_RS117230 or WP_017644185.1 | -
Phosphofructokinase | ATP + D-Fructose 6-phosphate → ADP + D-Fructose 1,6-bisphosphate + H+ | cytosol | 2.7.1.11 | 1154794.3.1369_22.peg | -
Fructose-Bisphosphate Aldolase | D-Fructose 1,6-bisphosphate ⇌ Dihydroxyacetone phosphate + Glyceraldehyde 3-phosphate | cytosol | 4.1.2.13 | 1154794.3.2008_5.peg | -
Triose-Phosphate Isomerase | Dihydroxyacetone phosphate ⇌ Glyceraldehyde 3-phosphate | cytosol | 5.3.1.1 | 1154794.3.1519_45.peg | -
glyceraldehyde-3-phosphate dehydrogenase (NADP+) irreversible | Glyceraldehyde 3-phosphate + H2O + NADP+ → 3-Phospho-D-glycerate + 2 H+ + NADPH | cytosol | - | SAG0036_RS113445 | -
Phosphoglycerate Kinase | 3-Phospho-D-glycerate + ATP ⇌ 3-Phospho-D-glyceroyl phosphate + ADP | cytosol | 2.7.2.3 | 1154794.3.1122_30.peg | -
Glyceraldehyde-3-Phosphate Dehydrogenase | Glyceraldehyde 3-phosphate + NAD+ + phosphate ⇌ 3-Phospho-D-glyceroyl phosphate + H+ + NADH | cytosol | 1.2.1.12, 1.2.1.59 | - | -
D-Glyceraldehyde-3-phosphate:NADP+ oxidoreductase(phosphorylating) | Glyceraldehyde 3-phosphate + NADP+ + phosphate ⇌ 3-Phospho-D-glyceroyl phosphate + H+ + NADPH | cytosol | 1.2.1.13, 1.2.1.59 | 1154794.3.1460_12.peg | -
Phosphoglycerate Mutase | D-Glycerate 2-phosphate ⇌ 3-Phospho-D-glycerate | cytosol | 5.4.2.1, 5.4.2.11, 5.4.2.12 | 1154794.3.1518_33.peg | -
Fructose-Bisphosphatase | D-Fructose 1,6-bisphosphate + H2O → D-Fructose 6-phosphate + phosphate | cytosol | 3.1.3.11 | 1154794.3.403_9.peg | -
Glucose-6-Phosphate Isomerase | D-Glucose 6-phosphate ⇌ D-Fructose 6-phosphate | cytosol | 5.3.1.9 | 1154794.3.676_27.peg | -
Phosphoglucomutase | D-Glucose 1-phosphate ⇌ D-Glucose 6-phosphate | cytosol | 5.4.2.2, 5.4.2.5, 5.4.2.8 | WP_000222543.1 or SAG0036_RS111565 or QOR44_RS02715 | -
Salicin 6 phosphate glucohydrolase | H2O + Salicin 6-phosphate → 2-(Hydroxymethyl)phenol + beta-D-glucose 6-phosphate | cytosol | 3.2.1.86 | (SAG0036_RS113290 or WP_000215675.1 or WP_000989485.1 or SAG0036_RS111395) or (SAG0036_RS111395 or WP_000215675.1 or WP_000989485.1 or SAG0036_RS113290) | -
Arbutin 6-phosphate glucohydrolase | Arbutin 6-phosphate + H2O → D-Glucose 6-phosphate + Hydroquinone | cytosol | 3.2.1.86 | WP_000215675.1 or WP_000989485.1 or SAG0036_RS111395 or SAG0036_RS113290 | -
Arbutin 6-phosphate glucohydrolase | Arbutin 6-phosphate + H2O → beta-D-glucose 6-phosphate + Hydroquinone | cytosol | 3.2.1.86 | (SAG0036_RS113290 or WP_000215675.1 or WP_000989485.1 or SAG0036_RS111395) or (WP_000215675.1 or WP_000989485.1 or SAG0036_RS111395 or SAG0036_RS113290) | -
alcohol dehydrogenase (ethanol) | Ethanol + NAD+ ⇌ Acetaldehyde + H+ + NADH | cytosol | 1.1.1.1, 1.1.1.71 | (SAG0036_RS120310 or SAG0036_RS120315 or QOR44_RS07990) or (QOR44_RS07990 or SAG0036_RS120310 or SAG0036_RS120315) | -
Aldehyde Dehydrogenase (Acetaldehyde, NAD) | Acetaldehyde + H2O + NAD+ → Acetate + 2 H+ + NADH | cytosol | 1.2.1.3, 1.2.1.5 | WP_000323650.1 | -
Acetyl Coenzyme A Synthetase | Acetate + ATP + CoA → Acetyl-CoA + AMP + Diphosphate | cytosol | 6.2.1.1 | - | -
pyruvate dehydrogenase (dihydrolipoamide) reversible | S-Acetyldihydrolipoamide + CoA ⇌ Acetyl-CoA + dihydrolipoamide | cytosol | 2.3.1.12 | SAG0036_RS113720 | -
pyruvate dehydrogenase (dihydrolipoamide dehydrogenase) | dihydrolipoamide + NAD+ → H+ + lipoamide + NADH | cytosol | 1.8.1.4 | SAG0036_RS113725 or SAG0036_RS110830 | -
aldehyde dehydrogenase D glyceraldehyde NAD | D-Glyceraldehyde + H2O + NAD+ → D-glycerate + 2 H+ + NADH | cytosol | - | WP_000323650.1 | -
6-phospho-beta-glucosidase | 6-Phospho-beta-D-glucosyl-(1,4)-D-glucose + H2O → D-Glucose 6-phosphate + D-glucose | cytosol | 3.2.1.86 | (SAG0036_RS111395 or WP_000215675.1 or WP_000989485.1 or SAG0036_RS113290) or (WP_000215675.1 or WP_000989485.1 or SAG0036_RS111395 or SAG0036_RS113290) | -
aldose 1-epimerase (glucose), reversible | beta D-glucose ⇌ D-glucose | cytosol | 5.1.3.3 | SAG0036_RS118185 or QOR44_RS02455 | -
Hexokinase (D-Glucose:ATP) | ATP + D-glucose → ADP + D-Glucose 6-phosphate + H+ | cytosol | 2.7.1.1, 2.7.1.2 | SAG0036_RS118330 or QOR44_RS02610 | -
Enolase | D-Glycerate 2-phosphate ⇌ H2O + Phosphoenolpyruvate | cytosol | 4.2.1.11 | 1154794.3.597_3.peg | -
Pyruvate Kinase | ADP + H+ + Phosphoenolpyruvate → ATP + Pyruvate | cytosol | 2.7.1.40 | 1154794.3.1368_36.peg | -
L-Lactate Dehydrogenase | L-lactate + NAD+ ⇌ H+ + NADH + Pyruvate | cytosol | 1.1.1.27 | (SAG0036_RS110755 or WP_000197060.1 or QOR44_RS04470 or SAG0036_RS113960) or (QOR44_RS04470 or WP_000197060.1 or SAG0036_RS110755 or SAG0036_RS113960) | -
Pyruvate,phosphate dikinase. | ATP + phosphate + Pyruvate → AMP + H+ + Phosphoenolpyruvate + Diphosphate | cytosol | 2.7.9.1 | SAG0036_RS115575 or WP_000448264.1 | -
fructose-1-phosphate kinase | ATP + D-Fructose 1-phosphate → ADP + D-Fructose 1,6-bisphosphate + H+ | cytosol | 2.7.1.56 | (SAG0036_RS114470 or WP_000640758.1) and (WP_000604244.1 or SAG0036_RS119025) | -
glucose-1-phosphate adenylyltransferase | ATP + D-Glucose 1-phosphate + H+ → ADP alpha-D-glucoside(2-) + Diphosphate | cytosol | 2.7.7.27 | (WP_000787290.1 or SAG0036_RS113590) and SAG0036_RS113595 | -
ATPD-glucose 6-phosphotransferase | ATP + beta D-glucose → ADP + beta-D-glucose 6-phosphate + H+ | cytosol | 2.7.1.1 | SAG0036_RS118330 or QOR44_RS02610 | -
Phosphofructokinase | ATP + D-Tagatose 6-phosphate → ADP + H+ + D-Tagatose 1,6-biphosphate | cytosol | 2.7.1.11 | ((WP_000640758.1 or SAG0036_RS114470) and (SAG0036_RS119025 or WP_000604244.1)) or SAG0036_RS113875 or SAG0036_RS119270 | -

Subsystem: Glycolysis/gluconeogenesis